Metabolic pathways - Balearica regulorum gibbericeps (East African grey crowned-crane) (part 3 of 12)
KEGG pathway breg01100
Organism: Balearica regulorum gibbericeps (East African grey crowned-crane) (Eukaryotes > Animals > Birds > other Neoaves)
Derived from the reference map by orthology, which does not show that the pathway is active here.
Only part of this genome's gene assignments is listed here.

## Sphingosine biosynthesis (module M00099, complete in this genome)
Step 4: Dihydroceramide <=> N-Acylsphingosine. Dihydroceramide + 2 Ferrocytochrome b5 + Oxygen + 2 H+ <=> N-Acylsphingosine + 2 Ferricytochrome b5 + 2 H2O (R06519, EC 1.14.19.17). Catalysed by sphingolipid 4-desaturase/C4-monooxygenase: DEGS1 (104631532), DEGS2 (104638264).
Step 5: N-Acylsphingosine <=> Sphingosine. N-Acylsphingosine + H2O <=> Fatty acid + Sphingosine (R01494, EC 3.5.1.23). Catalysed by alkaline ceramidase: ACER1 (104638242); acid ceramidase: ASAH1 (104643443); neutral ceramidase: ASAH2 (104633186).

## Keratan sulfate degradation (module M00079, complete in this genome)
Step 1: Keratan sulfate <=> (Gal)2 (GlcNAc)2 (S)3. Reaction R07805.
Step 2: (Gal)2 (GlcNAc)2 (S)3 <=> (Gal)2 (GlcNAc)2 (S)2. G01945 + H2O <=> G01977 + Sulfate (R07806, EC 3.1.6.4). Catalysed by N-acetylgalactosamine-6-sulfatase: GALNS (104636034).
Step 3: (Gal)2 (GlcNAc)2 (S)2 <=> (Gal)1 (GlcNAc)2 (S)2. G01977 + H2O <=> G13073 + D-Galactose (R07807, EC 3.2.1.23). Catalysed by beta-galactosidase: GLB1 (104640927).
Step 4: (Gal)1 (GlcNAc)2 (S)2 <=> (Gal)1 (GlcNAc)2 (S)1. G13073 + H2O <=> G13074 + Sulfate (R07808, EC 3.1.6.14). Catalysed by N-acetylglucosamine-6-sulfatase: GNS (104640341).
Step 5: (Gal)1 (GlcNAc)2 (S)1 <=> (Gal)1 (GlcNAc)1 (S)1. G13074 + H2O <=> G01391 + N-Acetyl-D-glucosamine (R07809, EC 3.2.1.52). Catalysed by hexosaminidase: HEXA (104629546), HEXB (104629826).
  Alternative to steps 4-5: (Gal)1 (GlcNAc)2 (S)2 <=> (Gal)1 (GlcNAc)1 (S)1. G13073 + H2O <=> G01391 + N-Acetyl-D-glucosamine 6-sulfate (R07810, EC 3.2.1.52). Catalysed by hexosaminidase: HEXA, HEXB.

## Molybdenum cofactor biosynthesis, GTP => molybdenum cofactor (module M00880, complete in this genome)
Step 1: GTP <=> (8S)-3',8-Cyclo-7,8-dihydroguanosine 5'-triphosphate. GTP + S-Adenosyl-L-methionine + Reduced acceptor <=> (8S)-3',8-Cyclo-7,8-dihydroguanosine 5'-triphosphate + 5'-Deoxyadenosine + L-Methionine + Acceptor (R09394, EC 4.1.99.22). Catalysed by GTP 3',8-cyclase / cyclic pyranopterin monophosphate synthase: MOCS1 (104638993).
Step 2: (8S)-3',8-Cyclo-7,8-dihydroguanosine 5'-triphosphate <=> Precursor Z. (8S)-3',8-Cyclo-7,8-dihydroguanosine 5'-triphosphate + H2O <=> Precursor Z + Diphosphate (R11372, EC 4.6.1.17). Catalysed by GTP 3',8-cyclase / cyclic pyranopterin monophosphate synthase: MOCS1.
Step 3: Precursor Z <=> Molybdopterin. Precursor Z + 2 Thiocarboxy-[sulfur-carrier protein] <=> Molybdopterin + 2 Sulfur-carrier protein (R09395, EC 2.8.1.12). Catalysed by molybdopterin synthase catalytic subunit: 104641292.
Step 4: Molybdopterin <=> Adenylated molybdopterin. ATP + Molybdopterin <=> Diphosphate + Adenylated molybdopterin (R09726, EC 2.7.7.75). Catalysed by gephyrin: GPHN (104640415).
Step 5: Adenylated molybdopterin <=> Molybdoenzyme molybdenum cofactor. Adenylated molybdopterin + Molybdate <=> Molybdoenzyme molybdenum cofactor + AMP + H2O (R09735, EC 2.10.1.1). Catalysed by gephyrin: GPHN.

## Guanine ribonucleotide degradation, GMP => Urate (module M00959, complete in this genome)
Step 1: GMP <=> Guanosine. GMP + H2O <=> Guanosine + Orthophosphate (R01227, EC 3.1.3.5). Catalysed by 5'-nucleotidase: NT5C, NT5C1A, NT5C1B, 104640541, NT5C2, NT5M; 5'-nucleotidase: NT5E.
Step 2: Guanosine <=> Guanine. Guanosine + Orthophosphate <=> Guanine + alpha-D-Ribose 1-phosphate (R02147, EC 2.4.2.1). Catalysed by purine-nucleoside phosphorylase: PNP; purine-nucleoside/S-methyl-5'-thioadenosine phosphorylase / adenosine deaminase: LACC1.
Step 3: Guanine <=> Xanthine. Guanine + H2O <=> Xanthine + Ammonia (R01676, EC 3.5.4.3). Catalysed by guanine deaminase: GDA (104629287).
Step 4: Xanthine <=> Urate. Reaction R02103 (XDH), as in step 7 of module M00958. Alternatively: Reaction R02107 (XDH), as in step 7 of module M00958.

## C19-Steroid hormone biosynthesis, pregnenolone => testosterone => dihydrotestosterone (module M00976, complete in this genome)
Step 1: Pregnenolone <=> 17alpha-Hydroxypregnenolone. Reaction R03783 (CYP17A1), as in step 1 of module M00110.
Step 2: 17alpha-Hydroxypregnenolone <=> Dehydroepiandrosterone. Reaction R08517 (CYP17A1), as in step 2 of module M00110.
Step 3: Dehydroepiandrosterone <=> Androstenedione. Reaction R01837 (104641481), as in step 3 of module M00110.
Step 4: Androstenedione <=> Testosterone. Testosterone + NAD+ <=> Androstenedione + NADH + H+ (R01836, EC 1.1.1.239). Catalysed by 17beta-estradiol 17-dehydrogenase / 3alpha(17beta)-hydroxysteroid dehydrogenase (NAD+): HSD17B2 (104639884).
Step 5: Testosterone <=> Dihydrotestosterone. Dihydrotestosterone + NADP+ <=> Testosterone + NADPH + H+ (R02497, EC 1.3.1.22). Catalysed by 3-oxo-5-alpha-steroid 4-dehydrogenase 2: SRD5A2 (104630614).

## Methionine degradation (module M00035, complete in this genome)
Step 1: L-Methionine <=> S-Adenosyl-L-methionine. Orthophosphate + Diphosphate + S-Adenosyl-L-methionine <=> ATP + L-Methionine + H2O (R00177, EC 2.5.1.6). Catalysed by S-adenosylmethionine synthetase: MAT2B (104637488), MAT1A (104641673), 104642792.
Step 2: S-Adenosyl-L-methionine <=> S-Adenosyl-L-homocysteine. S-Adenosyl-L-methionine + DNA cytosine <=> S-Adenosyl-L-homocysteine + 5-Methylcytosine in DNA (R04858, EC 2.1.1.37). Catalysed by DNA (cytosine-5)-methyltransferase 1: DNMT1 (104640502).
Step 3: S-Adenosyl-L-homocysteine <=> L-Homocysteine. S-Adenosyl-L-homocysteine + H2O <=> Adenosine + L-Homocysteine (R00192, EC 3.13.2.1). Catalysed by adenosylhomocysteinase: AHCYL1 (104631702), AHCYL2 (104638820), AHCY (104640629).
Step 4: L-Serine + L-Homocysteine <=> L-Cystathionine. L-Serine + L-Homocysteine <=> L-Cystathionine + H2O (R01290, EC 4.2.1.22). Catalysed by cystathionine beta-synthase: 104638744, 104638745.

## Adenine ribonucleotide biosynthesis, IMP => ADP,ATP (module M00049, complete in this genome)
Step 1: IMP <=> N6-(1,2-Dicarboxyethyl)-AMP. GTP + IMP + L-Aspartate <=> GDP + Orthophosphate + N6-(1,2-Dicarboxyethyl)-AMP (R01135, EC 6.3.4.4). Catalysed by adenylosuccinate synthase: ADSS2 (104639909), ADSS1 (104643197).
Step 2: N6-(1,2-Dicarboxyethyl)-AMP <=> AMP. N6-(1,2-Dicarboxyethyl)-AMP <=> Fumarate + AMP (R01083, EC 4.3.2.2). Catalysed by adenylosuccinate lyase: ADSL (104629742).
Step 3: AMP <=> ADP. ATP + AMP <=> 2 ADP (R00127, EC 2.7.4.3). Catalysed by adenylate kinase: AK2 (104633046), AK4 (104635698), AK1 (104636690), AK5 (104637201), AK8 (104640205), AK7 (104643151); adenylate kinase: AK6 (104642000).
Step 4: ADP <=> ATP. ATP + NDP <=> ADP + Nucleoside triphosphate (R00331, EC 2.7.4.6). Catalysed by nucleoside-diphosphate kinase: 104629446, NME3, NME7, 104630957, NME6.

## Inositol phosphate metabolism, PI=> PIP2 => Ins(1,4,5)P3 => Ins(1,3,4,5)P4 (module M00130, complete in this genome)
Step 1: 1-Phosphatidyl-D-myo-inositol <=> 1-Phosphatidyl-1D-myo-inositol 4-phosphate. ATP + 1-Phosphatidyl-D-myo-inositol <=> ADP + 1-Phosphatidyl-1D-myo-inositol 4-phosphate (R03361, EC 2.7.1.67). Catalysed by phosphatidylinositol 4-kinase type 2: PI4K2B (104630171), PI4K2A (104643605); phosphatidylinositol 4-kinase B: PI4KB (104634901).
Step 2: 1-Phosphatidyl-1D-myo-inositol 4-phosphate <=> 1-Phosphatidyl-D-myo-inositol 4,5-bisphosphate. ATP + 1-Phosphatidyl-1D-myo-inositol 4-phosphate <=> ADP + 1-Phosphatidyl-D-myo-inositol 4,5-bisphosphate (R03469, EC 2.7.1.68). Catalysed by 1-phosphatidylinositol-4-phosphate 5-kinase: PIP5K1C (104633738), PIP5K1B (104638444), PIP5K1A (104642252).
Step 3: 1-Phosphatidyl-D-myo-inositol 4,5-bisphosphate <=> D-myo-Inositol 1,4,5-trisphosphate. 1-Phosphatidyl-D-myo-inositol 4,5-bisphosphate + H2O <=> D-myo-Inositol 1,4,5-trisphosphate + 1,2-Diacyl-sn-glycerol (R03435, EC 3.1.4.11). Catalysed by phosphatidylinositol phospholipase C, gamma-1: 104637705, PLCG1 (104642587); phosphatidylinositol phospholipase C, delta: PLCD3 (104635371), PLCD1 (104641792), PLCD4 (104642608); phosphatidylinositol phospholipase C, beta: PLCB4 (104629864), PLCB2 (104636633), PLCB1 (104639332); phosphatidylinositol phospholipase C, gamma-2: PLCG2 (104638899); phosphatidylinositol phospholipase C, epsilon: PLCE1 (104635466); phosphatidylinositol phospholipase C, zeta: PLCZ1 (104642565); phosphatidylinositol phospholipase C, eta: PLCH1 (104632713), PLCH2 (104639195).
Step 4: D-myo-Inositol 1,4,5-trisphosphate <=> 1D-myo-Inositol 1,3,4,5-tetrakisphosphate. ATP + D-myo-Inositol 1,4,5-trisphosphate <=> ADP + 1D-myo-Inositol 1,3,4,5-tetrakisphosphate (R03433, EC 2.7.1.127). Catalysed by 1D-myo-inositol-triphosphate 3-kinase: ITPKA (104632226).

## Histidine degradation, histidine => N-formiminoglutamate => glutamate (module M00045, complete in this genome)
Step 1: L-Histidine <=> Urocanate. L-Histidine <=> Urocanate + Ammonia (R01168, EC 4.3.1.3). Catalysed by histidine ammonia-lyase: HAL (104637049).
Step 2: Urocanate <=> 4-Imidazolone-5-propanoate. 4-Imidazolone-5-propanoate <=> Urocanate + H2O (R02914, EC 4.2.1.49). Catalysed by urocanate hydratase: UROC1 (104643117).
Step 3: 4-Imidazolone-5-propanoate <=> N-Formimino-L-glutamate. 4-Imidazolone-5-propanoate + H2O <=> N-Formimino-L-glutamate (R02288, EC 3.5.2.7). Catalysed by imidazolonepropionase: AMDHD1 (104637052).
Step 4: N-Formimino-L-glutamate <=> N-Formyl-L-glutamate. Reaction R02286.
Step 5: N-Formyl-L-glutamate <=> L-Glutamate. Reaction R00525.
  Alternative to steps 4-5: N-Formimino-L-glutamate <=> L-Glutamate. 5-Formiminotetrahydrofolate + L-Glutamate <=> Tetrahydrofolate + N-Formimino-L-glutamate (R02287, EC 2.1.2.5). Catalysed by glutamate formiminotransferase / formiminotetrahydrofolate cyclodeaminase: FTCD (104643833).

## Galactose degradation, Leloir pathway, galactose => alpha-D-glucose-1P (module M00632, complete in this genome)
Step 1: D-Galactose <=> alpha-D-Galactose (R10619, EC 5.1.3.3). Catalysed by aldose 1-epimerase: GALM (104637867).
Step 2: alpha-D-Galactose <=> alpha-D-Galactose 1-phosphate. ATP + alpha-D-Galactose <=> ADP + alpha-D-Galactose 1-phosphate (R01092, EC 2.7.1.6). Catalysed by galactokinase: GALK1 (104640864).
Step 3: alpha-D-Galactose 1-phosphate + UDP-glucose <=> UDP-alpha-D-galactose + D-Glucose 1-phosphate. UDP-glucose + alpha-D-Galactose 1-phosphate <=> D-Glucose 1-phosphate + UDP-alpha-D-galactose (R00955, EC 2.7.7.12). Catalysed by UDPglucose--hexose-1-phosphate uridylyltransferase: GALT (104633994).
Step 4: UDP-alpha-D-galactose <=> UDP-glucose. UDP-glucose <=> UDP-alpha-D-galactose (R00291, EC 5.1.3.2). Catalysed by UDP-glucose 4-epimerase: GALE (104637557).

## Sulfoglycolipids biosynthesis, ceramide/1-alkyl-2-acylglycerol => sulfatide/seminolipid (module M00067, complete in this genome)
Step 1: N-Acylsphingosine <=> Galactosylceramide. UDP-alpha-D-galactose + N-Acylsphingosine <=> UDP + Galactosylceramide (R01500, EC 2.4.1.47). Catalysed by ceramide galactosyltransferase: 104630313, UGT8 (104635471), 104637738.
Step 2: Galactosylceramide <=> Sulfatide. 3'-Phosphoadenylyl sulfate + Galactosylceramide <=> Adenosine 3',5'-bisphosphate + Sulfatide (R04017, EC 2.8.2.11). Catalysed by galactosylceramide sulfotransferase: GAL3ST1 (104638313).
Step 3: New starting compound: 1-Alkyl-2-acylglycerol <=> Galactosyl-1-alkyl-2-acylglycerol. 1-Alkyl-2-acylglycerol + UDP-alpha-D-galactose <=> Galactosyl-1-alkyl-2-acylglycerol + UDP (R10804, EC 2.4.1.47). Catalysed by ceramide galactosyltransferase: 104630313, UGT8, 104637738.
Step 4: Galactosyl-1-alkyl-2-acylglycerol <=> Seminolipid. 3'-Phosphoadenylyl sulfate + Galactosyl-1-alkyl-2-acylglycerol <=> Adenosine 3',5'-bisphosphate + Seminolipid (R10805, EC 2.8.2.11). Catalysed by galactosylceramide sulfotransferase: GAL3ST1.

## Dermatan sulfate degradation (module M00076, complete in this genome)
Step 1: Dermatan sulfate <=> (GalNAc)2 (GlcA)1 (LIdoA)1 (S)3. Reaction R07820.
Step 2: (GalNAc)2 (GlcA)1 (LIdoA)1 (S)3 <=> (GalNAc)2 (GlcA)1 (LIdoA)1 (S)2. G13041 + H2O <=> G13042 + Sulfate (R07821, EC 3.1.6.13). Catalysed by iduronate 2-sulfatase: IDS (104629553).
Step 3: (GalNAc)2 (GlcA)1 (LIdoA)1 (S)2 <=> (GalNAc)2 (GlcA)1 (S)2. G13042 + H2O <=> G12336 + L-Iduronic acid (R07822, EC 3.2.1.76). Catalysed by L-iduronidase: IDUA (104629906).
Step 4: (GalNAc)2 (GlcA)1 (S)2 <=> (GalNAc)2 (GlcA)1 (S)1. G12336 + H2O <=> G13043 + Sulfate (R07823, EC 3.1.6.12). Catalysed by arylsulfatase B: ARSB (104637536).
Step 5: (GalNAc)2 (GlcA)1 (S)1 <=> DWA-2. G13043 + H2O <=> DWA-2 + N-Acetylgalactosamine (R07824, EC 3.2.1.35). Catalysed by hyaluronoglucosaminidase: SPAM1 (104633729), 104636540, HYAL1 (104637073), 104641036.

## Fatty acid biosynthesis, initiation (module M00082, complete in this genome)
Step 1: Acetyl-CoA <=> Malonyl-CoA. ATP + Acetyl-CoA + HCO3- <=> ADP + Orthophosphate + Malonyl-CoA (R00742, EC 6.4.1.2). Catalysed by acetyl-CoA carboxylase / biotin carboxylase 2: ACACB (104637633); acetyl-CoA carboxylase / biotin carboxylase 1: ACACA (104633129).
Step 2: Malonyl-CoA <=> Malonyl-[acyl-carrier protein]. Malonyl-CoA + Acyl-carrier protein <=> CoA + Malonyl-[acyl-carrier protein] (R01626, EC 2.3.1.39, 2.3.1.85). Catalysed by [acyl-carrier-protein] S-malonyltransferase: MCAT (104629450); fatty acid synthase, animal type: FASN.
Step 3: From the substrate of step 1: Acetyl-CoA <=> Acetyl-[acyl-carrier protein]. Acetyl-CoA + Acyl-carrier protein <=> CoA + Acetyl-[acyl-carrier protein] (R01624, EC 2.3.1.85). Catalysed by fatty acid synthase, animal type: FASN.
Step 4: Acetyl-[acyl-carrier protein] + Malonyl-[acyl-carrier protein] <=> Acetoacetyl-[acp]. Reaction R04355 (FASN, OXSM), as in step 1 of module M00083.

## Triacylglycerol biosynthesis (module M00089, complete in this genome)
Step 1: sn-Glycerol 3-phosphate <=> 1-Acyl-sn-glycerol 3-phosphate. sn-Glycerol 3-phosphate + Acyl-CoA <=> 1-Acyl-sn-glycerol 3-phosphate + CoA (R00851, EC 2.3.1.15). Catalysed by glycerol-3-phosphate O-acyltransferase 1/2: GPAM (104632096); glycerol-3-phosphate O-acyltransferase 3/4: GPAT4 (104639024), 104639615, 104641749.
Step 2: 1-Acyl-sn-glycerol 3-phosphate <=> Phosphatidate. Phosphatidate + CoA <=> 1-Acyl-sn-glycerol 3-phosphate + Acyl-CoA (R02241, EC 2.3.1.51). Catalysed by lysophosphatidate acyltransferase: AGPAT2 (104633252), 104633579, 104635065; lysocardiolipin and lysophospholipid acyltransferase: LCLAT1 (104632920); lysophospholipid acyltransferase 1/2: MBOAT1 (104637847), MBOAT2 (104642003); lysophosphatidic acid acyltransferase / lysophosphatidylinositol acyltransferase: AGPAT3 (104630539), AGPAT4 (104636502).
Step 3: Phosphatidate <=> 1,2-Diacyl-sn-glycerol. Phosphatidate + H2O <=> 1,2-Diacyl-sn-glycerol + Orthophosphate (R02239, EC 3.1.3.4). Catalysed by phospholipid phosphatase: PLPP2 (104629985), PLPP1 (104634135), PLPP3 (104637235); phosphatidate phosphatase LPIN: LPIN2 (104629640), LPIN1 (104629939).
Step 4: 1,2-Diacyl-sn-glycerol <=> Triacylglycerol. Triacylglycerol + CoA <=> 1,2-Diacyl-sn-glycerol + Acyl-CoA (R02251, EC 2.3.1.20). Catalysed by diacylglycerol O-acyltransferase 2: DGAT2 (104640377).

## UDP-GlcNAc biosynthesis, eukaryotes, Fru-6P => UDP-GlcNAc (module M00892, complete in this genome)
Step 1: D-Fructose 6-phosphate <=> D-Glucosamine 6-phosphate. L-Glutamine + D-Fructose 6-phosphate <=> L-Glutamate + D-Glucosamine 6-phosphate (R00768, EC 2.6.1.16). Catalysed by glutamine---fructose-6-phosphate transaminase (isomerizing): GFPT1 (104630019), GFPT2 (104639287).
Step 2: D-Glucosamine 6-phosphate <=> N-Acetyl-D-glucosamine 6-phosphate. Acetyl-CoA + D-Glucosamine 6-phosphate <=> CoA + N-Acetyl-D-glucosamine 6-phosphate (R02058, EC 2.3.1.4). Catalysed by glucosamine-phosphate N-acetyltransferase: GNPNAT1 (104642128).
Step 3: N-Acetyl-D-glucosamine 6-phosphate <=> N-Acetyl-alpha-D-glucosamine 1-phosphate (R08193, EC 5.4.2.3). Catalysed by phosphoacetylglucosamine mutase: PGM3 (104637502).
Step 4: N-Acetyl-alpha-D-glucosamine 1-phosphate <=> UDP-N-acetyl-alpha-D-glucosamine. UTP + N-Acetyl-alpha-D-glucosamine 1-phosphate <=> Diphosphate + UDP-N-acetyl-alpha-D-glucosamine (R00416, EC 2.7.7.23). Catalysed by UDP-N-acetylglucosamine/UDP-N-acetylgalactosamine diphosphorylase: UAP1L1 (104630984), UAP1 (104635987).

## Proline metabolism (module M00972, complete in this genome)
Step 1: L-Ornithine <=> L-Glutamate 5-semialdehyde. L-Ornithine + 2-Oxoglutarate <=> L-Glutamate 5-semialdehyde + L-Glutamate (R00667, EC 2.6.1.13). Catalysed by ornithine--oxo-acid transaminase: OAT (104643367).
Step 2: L-Glutamate 5-semialdehyde <=> (S)-1-Pyrroline-5-carboxylate. L-Glutamate 5-semialdehyde <=> (S)-1-Pyrroline-5-carboxylate + H2O (R03314). Non-enzymatic.
Step 3: (S)-1-Pyrroline-5-carboxylate <=> L-Proline. L-Proline + NAD+ <=> (S)-1-Pyrroline-5-carboxylate + NADH + H+ (R01248, EC 1.5.1.2). Catalysed by pyrroline-5-carboxylate reductase: PYCR3 (104629144), PYCR1 (104630631). Alternatively: L-Proline + NADP+ <=> (S)-1-Pyrroline-5-carboxylate + NADPH + H+ (R01251, EC 1.5.1.2). Catalysed by pyrroline-5-carboxylate reductase: PYCR3, PYCR1.
Step 4: L-Proline <=> (S)-1-Pyrroline-5-carboxylate. L-Proline + Quinone <=> (S)-1-Pyrroline-5-carboxylate + Hydroquinone (R01253, EC 1.5.5.2). Catalysed by proline dehydrogenase: PRODH (104638675).

## Serine biosynthesis, glycerate-3P => serine (module M00020, complete in this genome)
Step 1: 3-Phospho-D-glycerate <=> 3-Phosphonooxypyruvate. 3-Phospho-D-glycerate + NAD+ <=> 3-Phosphonooxypyruvate + NADH + H+ (R01513, EC 1.1.1.95). Catalysed by D-3-phosphoglycerate dehydrogenase / 2-oxoglutarate reductase: PHGDH (104638219).
Step 2: 3-Phosphonooxypyruvate <=> O-Phospho-L-serine. O-Phospho-L-serine + 2-Oxoglutarate <=> 3-Phosphonooxypyruvate + L-Glutamate (R04173, EC 2.6.1.52). Catalysed by phosphoserine aminotransferase: PSAT1 (104630227).
Step 3: O-Phospho-L-serine <=> L-Serine. O-Phospho-L-serine + H2O <=> L-Serine + Orthophosphate (R00582, EC 3.1.3.3). Catalysed by phosphoserine phosphatase: PSPH (104639152).

## GABA (gamma-Aminobutyrate) shunt (module M00027, complete in this genome)
Step 1: L-Glutamate <=> 4-Aminobutanoate. L-Glutamate <=> 4-Aminobutanoate + CO2 (R00261, EC 4.1.1.15). Catalysed by glutamate decarboxylase: GAD1 (104642262).
Step 2: 4-Aminobutanoate <=> Succinate semialdehyde. 4-Aminobutanoate + 2-Oxoglutarate <=> Succinate semialdehyde + L-Glutamate (R01648, EC 2.6.1.19). Catalysed by 4-aminobutyrate aminotransferase / (S)-3-amino-2-methylpropionate transaminase: ABAT (104630658).
Step 3: Succinate semialdehyde <=> Succinate. Succinate semialdehyde + NAD+ + H2O <=> Succinate + NADH + H+ (R00713, EC 1.2.1.24). Catalysed by succinate-semialdehyde dehydrogenase: ALDH5A1 (104642074).

## C10-C20 isoprenoid biosynthesis, non-plant eukaryotes (module M00367, complete in this genome)
Step 1: Dimethylallyl diphosphate + Isopentenyl diphosphate <=> Geranyl diphosphate. Dimethylallyl diphosphate + Isopentenyl diphosphate <=> Diphosphate + Geranyl diphosphate (R01658, EC 2.5.1.1). Catalysed by farnesyl diphosphate synthase: FDPS (104634992); geranylgeranyl diphosphate synthase, type III: GGPS1 (104631319).
Step 2: Geranyl diphosphate + Isopentenyl diphosphate <=> trans,trans-Farnesyl diphosphate. Geranyl diphosphate + Isopentenyl diphosphate <=> Diphosphate + trans,trans-Farnesyl diphosphate (R02003, EC 2.5.1.10). Catalysed by farnesyl diphosphate synthase: FDPS; geranylgeranyl diphosphate synthase, type III: GGPS1.
Step 3: trans,trans-Farnesyl diphosphate + Isopentenyl diphosphate <=> Geranylgeranyl diphosphate. trans,trans-Farnesyl diphosphate + Isopentenyl diphosphate <=> Diphosphate + Geranylgeranyl diphosphate (R02061, EC 2.5.1.29). Catalysed by geranylgeranyl diphosphate synthase, type III: GGPS1.

## Inositol phosphate metabolism, Ins(1,3,4)P3 => phytate (module M00132, complete in this genome)
Step 1: 1D-myo-Inositol 1,3,4-trisphosphate <=> 1D-myo-Inositol 1,3,4,6-tetrakisphosphate. ATP + 1D-myo-Inositol 1,3,4-trisphosphate <=> ADP + 1D-myo-Inositol 1,3,4,6-tetrakisphosphate (R03429, EC 2.7.1.159). Catalysed by inositol-1,3,4-trisphosphate 5/6-kinase / inositol-tetrakisphosphate 1-kinase: ITPK1 (104638952).
Step 2: 1D-myo-Inositol 1,3,4,6-tetrakisphosphate <=> 1D-myo-Inositol 1,3,4,5,6-pentakisphosphate. ATP + 1D-myo-Inositol 1,3,4,6-tetrakisphosphate <=> ADP + 1D-myo-Inositol 1,3,4,5,6-pentakisphosphate (R03478, EC 2.7.1.140). Catalysed by inositol-polyphosphate multikinase: IPMK (104644176).
Step 3: 1D-myo-Inositol 1,3,4,5,6-pentakisphosphate <=> Phytic acid. Phytic acid + ADP <=> 1D-myo-Inositol 1,3,4,5,6-pentakisphosphate + ATP (R05202, EC 2.7.1.158). Catalysed by inositol-pentakisphosphate 2-kinase: IPPK (104641348).

## Glycosaminoglycan biosynthesis, chondroitin sulfate backbone (module M00058, complete in this genome)
Step 1: (Gal)2 (GlcA)1 (Xyl)1 (Ser)1 <=> (Gal)2 (GalNAc)1 (GlcA)1 (Xyl)1 (Ser)1. UDP-N-acetyl-D-galactosamine + G00157 <=> UDP + G00158 (R05929, EC 2.4.1.174). Catalysed by chondroitin sulfate N-acetylgalactosaminyltransferase 1/2: CSGALNACT1 (104640022), CSGALNACT2 (104643438).
Step 2: (Gal)2 (GalNAc)1 (GlcA)1 (Xyl)1 (Ser)1 <=> (Gal)2 (GalNAc)1 (GlcA)2 (Xyl)1 (Ser)1. UDP-D-glucuronate + G00158 <=> UDP + G00159 (R05931, EC 2.4.1.226). Catalysed by chondroitin polymerizing factor: CHPF (104631693); chondroitin polymerizing factor 2: CHPF2 (104639527); chondroitin sulfate synthase: CHSY1 (104630322), CHSY3 (104631957).
Step 3: (Gal)2 (GalNAc)1 (GlcA)2 (Xyl)1 (Ser)1 <=> (Gal)2 (GalNAc)2 (GlcA)2 (Xyl)1 (Ser)1. UDP-N-acetyl-D-galactosamine + G00159 <=> UDP + G00160 (R05932, EC 2.4.1.175). Catalysed by chondroitin polymerizing factor: CHPF; chondroitin sulfate synthase: CHSY1, CHSY3.

## Glycosaminoglycan biosynthesis, heparan sulfate backbone (module M00059, complete in this genome)
Step 1: (Gal)2 (GlcA)1 (Xyl)1 (Ser)1 <=> (Gal)2 (GlcA)1 (GlcNAc)1 (Xyl)1 (Ser)1. UDP-N-acetyl-D-glucosamine + G00157 <=> UDP + G00162 (R05930, EC 2.4.1.223). Catalysed by alpha-1,4-N-acetylglucosaminyltransferase EXTL2: EXTL2 (104643655); alpha-1,4-N-acetylglucosaminyltransferase EXTL3: EXTL3 (104638922).
Step 2: (Gal)2 (GlcA)1 (GlcNAc)1 (Xyl)1 (Ser)1 <=> (Gal)2 (GlcA)2 (GlcNAc)1 (Xyl)1 (Ser)1. UDP-D-glucuronate + G00162 <=> UDP + G00163 (R05935, EC 2.4.1.225). Catalysed by glucuronyl/N-acetylglucosaminyl transferase EXT1: EXT1 (104641383); glucuronyl/N-acetylglucosaminyl transferase EXT2: EXT2 (104639655).
Step 3: (Gal)2 (GlcA)2 (GlcNAc)1 (Xyl)1 (Ser)1 <=> (Gal)2 (GlcA)2 (GlcNAc)2 (Xyl)1 (Ser)1. UDP-N-acetyl-D-glucosamine + G00163 <=> UDP + G00164 (R05936, EC 2.4.1.224). Catalysed by alpha-1,4-N-acetylglucosaminyltransferase EXTL3: EXTL3.

## Proline biosynthesis, glutamate => proline (module M00015, complete in this genome)
Step 1: L-Glutamate <=> L-Glutamyl 5-phosphate. ATP + L-Glutamate <=> ADP + L-Glutamyl 5-phosphate (R00239, EC 2.7.2.11). Catalysed by delta-1-pyrroline-5-carboxylate synthetase: ALDH18A1 (104639962).
Step 2: L-Glutamyl 5-phosphate <=> L-Glutamate 5-semialdehyde. L-Glutamate 5-semialdehyde + Orthophosphate + NADP+ <=> L-Glutamyl 5-phosphate + NADPH + H+ (R03313, EC 1.2.1.41). Catalysed by delta-1-pyrroline-5-carboxylate synthetase: ALDH18A1.
Step 3: L-Glutamate 5-semialdehyde <=> (S)-1-Pyrroline-5-carboxylate. L-Glutamate 5-semialdehyde <=> (S)-1-Pyrroline-5-carboxylate + H2O (R03314). Non-enzymatic.
Step 4: (S)-1-Pyrroline-5-carboxylate <=> L-Proline. Reaction R01251 (PYCR3, PYCR1), as in step 3 of module M00972.

## Acylglycerol degradation (module M00098, complete in this genome)
Step 1: Triacylglycerol <=> 1,2-Diacyl-sn-glycerol. Triacylglycerol + H2O <=> 1,2-Diacyl-sn-glycerol + Fatty acid (R02250, EC 3.1.1.3). Catalysed by bile salt-stimulated lipase: CEL (104637497); pancreatic triacylglycerol lipase: 104644097; pancreatic lipase-related protein 3: 104644098, 104644100; patatin-like phospholipase domain-containing protein 2: 104634617, PNPLA2 (104635585); hepatic triacylglycerol lipase: LIPC (104637804); endothelial lipase: LIPG (104634872).
Step 2: 1,2-Diacyl-sn-glycerol <=> 1-Acylglycerol. 1,2-Diacyl-sn-glycerol + H2O <=> 1-Acylglycerol + Fatty acid (R02687, EC 3.1.1.3). Catalysed by bile salt-stimulated lipase: CEL; pancreatic triacylglycerol lipase: 104644097; pancreatic lipase-related protein 3: 104644098, 104644100; patatin-like phospholipase domain-containing protein 2: 104634617, PNPLA2; hepatic triacylglycerol lipase: LIPC; endothelial lipase: LIPG.
Step 3: 1-Acylglycerol <=> Glycerol. 1-Acylglycerol + H2O <=> Glycerol + Fatty acid (R01351, EC 3.1.1.23). Catalysed by acylglycerol lipase: MGLL (104637466).

## Betaine biosynthesis, choline => betaine (module M00555, complete in this genome)
Step 1: Choline <=> Betaine aldehyde. Choline + Acceptor <=> Betaine aldehyde + Reduced acceptor (R01025, EC 1.1.99.1). Catalysed by choline dehydrogenase: CHDH (104629675).
Step 2: Betaine aldehyde <=> Betaine. Betaine aldehyde + NAD+ + H2O <=> Betaine + NADH + 2 H+ (R02565, EC 1.2.1.8). Catalysed by aldehyde dehydrogenase family 7 member A1: ALDH7A1 (104643526). Alternatively: Betaine aldehyde + NADP+ + H2O <=> Betaine + NADPH + 2 H+ (R02566, EC 1.2.1.8). Catalysed by aldehyde dehydrogenase family 7 member A1: ALDH7A1.

## Phosphatidylcholine (PC) biosynthesis, choline => PC (module M00090, complete in this genome)
Step 1: Choline <=> Choline phosphate. ATP + Choline <=> ADP + Choline phosphate (R01021, EC 2.7.1.32). Catalysed by choline/ethanolamine kinase: CHKA (104639227).
Step 2: Choline phosphate <=> CDP-choline. CTP + Choline phosphate <=> Diphosphate + CDP-choline (R01890, EC 2.7.7.15). Catalysed by choline-phosphate cytidylyltransferase: PCYT1B (104639351), PCYT1A (104641802).
Step 3: CDP-choline <=> Phosphatidylcholine. CDP-choline + 1,2-Diacyl-sn-glycerol <=> CMP + Phosphatidylcholine (R01321, EC 2.7.8.2). Catalysed by diacylglycerol cholinephosphotransferase: CHPT1 (104634103); choline/ethanolamine phosphotransferase: CEPT1 (104644068).

## Phosphatidylcholine (PC) biosynthesis, PE => PC (module M00091, complete in this genome)
Step 1: Phosphatidylethanolamine <=> Phosphatidyl-N-methylethanolamine. S-Adenosyl-L-methionine + Phosphatidylethanolamine <=> S-Adenosyl-L-homocysteine + Phosphatidyl-N-methylethanolamine (R02056, EC 2.1.1.17). Catalysed by phosphatidylethanolamine/phosphatidyl-N-methylethanolamine N-methyltransferase: PEMT (104639231).
Step 2: Phosphatidyl-N-methylethanolamine <=> Phosphatidyl-N-dimethylethanolamine. S-Adenosyl-L-methionine + Phosphatidyl-N-methylethanolamine <=> S-Adenosyl-L-homocysteine + Phosphatidyl-N-dimethylethanolamine (R03424, EC 2.1.1.71). Catalysed by phosphatidylethanolamine/phosphatidyl-N-methylethanolamine N-methyltransferase: PEMT.
Step 3: Phosphatidyl-N-dimethylethanolamine <=> Phosphatidylcholine. S-Adenosyl-L-methionine + Phosphatidyl-N-dimethylethanolamine <=> S-Adenosyl-L-homocysteine + Phosphatidylcholine (R01320, EC 2.1.1.71). Catalysed by phosphatidylethanolamine/phosphatidyl-N-methylethanolamine N-methyltransferase: PEMT.

## Phosphatidylethanolamine (PE) biosynthesis, ethanolamine => PE (module M00092, complete in this genome)
Step 1: Ethanolamine <=> Ethanolamine phosphate. ATP + Ethanolamine <=> ADP + Ethanolamine phosphate (R01468, EC 2.7.1.82). Catalysed by ethanolamine kinase: ETNK1 (104630452), ETNK2 (104635641); choline/ethanolamine kinase: CHKA.
Step 2: Ethanolamine phosphate <=> CDP-ethanolamine. CTP + Ethanolamine phosphate <=> Diphosphate + CDP-ethanolamine (R02038, EC 2.7.7.14). Catalysed by ethanolamine-phosphate cytidylyltransferase: PCYT2 (104630144).
Step 3: CDP-ethanolamine <=> Phosphatidylethanolamine. CDP-ethanolamine + 1,2-Diacyl-sn-glycerol <=> CMP + Phosphatidylethanolamine (R02057, EC 2.7.8.1). Catalysed by ethanolaminephosphotransferase: 104629208, SELENOI (104637681); choline/ethanolamine phosphotransferase: CEPT1.

## Betaine metabolism, animals, betaine => glycine (module M00974, complete in this genome)
Step 1: Betaine <=> N,N-Dimethylglycine. Betaine + L-Homocysteine <=> N,N-Dimethylglycine + L-Methionine (R02821, EC 2.1.1.5). Catalysed by betaine-homocysteine S-methyltransferase: 104634490.
Step 2: N,N-Dimethylglycine <=> Sarcosine. N,N-Dimethylglycine + Tetrahydrofolate + Electron-transferring flavoprotein <=> Sarcosine + 5,10-Methylenetetrahydrofolate + Reduced electron-transferring flavoprotein (R01565, EC 1.5.8.4). Catalysed by dimethylglycine dehydrogenase: DMGDH (104629029).
Step 3: Sarcosine <=> Glycine. Sarcosine + Tetrahydrofolate + Electron-transferring flavoprotein <=> Glycine + 5,10-Methylenetetrahydrofolate + Reduced electron-transferring flavoprotein (R00611, EC 1.5.8.3). Catalysed by sarcosine dehydrogenase: SARDH (104632937).

## GDP-Man biosynthesis, Man => GDP-Man (module M01015, complete in this genome)
Step 1: D-Mannose <=> D-Mannose 6-phosphate. ATP + D-Mannose <=> ADP + D-Mannose 6-phosphate (R01326, EC 2.7.1.1). Catalysed by hexokinase: HK3, HK1, HK2, HKDC1.
Step 2: D-Mannose 6-phosphate <=> D-Mannose 1-phosphate (R01818, EC 5.4.2.8). Catalysed by phosphomannomutase: PMM2 (104629917), PMM1 (104633586).
Step 3: D-Mannose 1-phosphate <=> GDP-mannose. GTP + D-Mannose 1-phosphate <=> Diphosphate + GDP-mannose (R00885, EC 2.7.7.13). Catalysed by mannose-1-phosphate guanylyltransferase: GMPPA (104643314).

## Polyamine biosynthesis, arginine => ornithine => putrescine (module M00134, complete in this genome)
Step 1: L-Arginine <=> L-Ornithine. L-Arginine + H2O <=> L-Ornithine + Urea (R00551, EC 3.5.3.1). Catalysed by arginase: ARG2 (104640920).
Step 2: L-Ornithine <=> Putrescine. L-Ornithine <=> Putrescine + CO2 (R00670, EC 4.1.1.17). Catalysed by ornithine decarboxylase: ODC1 (104635344).

## GABA biosynthesis, eukaryotes, putrescine => GABA (module M00135, complete in this genome)
Step 1: Putrescine <=> N-Acetylputrescine. Reaction R01156.
Step 2: N-Acetylputrescine <=> N4-Acetylaminobutanal. N-Acetylputrescine + H2O + Oxygen <=> N4-Acetylaminobutanal + Ammonia + Hydrogen peroxide (R04025, EC 1.4.3.4). Catalysed by monoamine oxidase: 104635932, 104635933.
Step 3: N4-Acetylaminobutanal <=> 4-Acetamidobutanoate. N4-Acetylaminobutanal + NAD+ + H2O <=> 4-Acetamidobutanoate + NADH + H+ (R05050, EC 1.2.1.3). Catalysed by aldehyde dehydrogenase (NAD+): ALDH2 (104637440); aldehyde dehydrogenase family 9 member A1: ALDH9A1 (104630005); aldehyde dehydrogenase family 7 member A1: ALDH7A1.
Step 4: 4-Acetamidobutanoate <=> 4-Aminobutanoate. Reaction R01987.

## Lactosylceramide biosynthesis (module M00066, complete in this genome)
Step 1: N-Acylsphingosine <=> Glucosylceramide. UDP-glucose + N-Acylsphingosine <=> UDP + Glucosylceramide (R01497, EC 2.4.1.80). Catalysed by ceramide glucosyltransferase: UGCG (104634497).
Step 2: Glucosylceramide <=> Lactosylceramide. Glucosylceramide + UDP-alpha-D-galactose <=> Lactosylceramide + UDP (R03354, EC 2.4.1.274). Catalysed by beta-1,4-galactosyltransferase 5: B4GALT5 (104630094).

## Glutathione biosynthesis, glutamate => glutathione (module M00118, complete in this genome)
Step 1: L-Glutamate <=> gamma-L-Glutamyl-L-cysteine. ATP + L-Glutamate + L-Cysteine <=> ADP + Orthophosphate + gamma-L-Glutamyl-L-cysteine (R00894, EC 6.3.2.2). Catalysed by glutamate---cysteine ligase catalytic subunit: GCLC (104632845); glutamate---cysteine ligase regulatory subunit: GCLM (104639529).
Step 2: gamma-L-Glutamyl-L-cysteine <=> Glutathione. ATP + gamma-L-Glutamyl-L-cysteine + Glycine <=> ADP + Orthophosphate + Glutathione (R00497, EC 6.3.2.3). Catalysed by glutathione synthase: GSS (104640294).
